Path2Models BMID000000140470: Cyanoamino acid metabolism
Organism: Shewanella loihica (strain ATCC BAA-1088 / PV-4)
5 reactions and 10 genes.
The model assigns no subsystems; reactions are grouped by the KEGG pathway of their KEGG reaction, so a group may be only a fragment of its pathway. Arrows are two-way because the pipeline did not curate directions.

1. 5,10-Methylenetetrahydrofolate:glycine hydroxymethyltransferase, EC 2.1.2.1
   (6R)-5,10-methylenetetrahydrofolate + H2O + glycine ⇌ L-serine + (6S)-5,6,7,8-tetrahydrofolate  (intracellular)
   Genes: Shew_1185 or Shew_3064 or MetaCyc_GHQJ_1210_MONOMER
   KEGG R00945

2. (5-Glutamyl)-peptide:amino-acid 5-glutamyltransferase, EC 2.3.2.2
   H2O + gamma-Glutamyl-beta-cyanoalanine ⇌ H(+) + 3-cyano-L-alaninate + L-glutamate  (intracellular)
   Genes: Shew_2158
   KEGG R03970

3. gamma-Glutamyl-beta-aminopropiononitrile amidohydrolase, EC 2.3.2.2
   H2O + gamma-glutamyl-beta-aminopropiononitrile ⇌ β-aminopropionitrile + L-glutamate  (intracellular)
   Genes: Shew_2158
   KEGG R03971

4. L-Asparagine amidohydrolase, EC 3.5.1.1, 3.5.1.38, 3.5.5.4
   NH4(+) + L-aspartate(1-) ⇌ L-asparagine zwitterion + H2O  (intracellular)
   Genes: Shew_1940 or Shew_1509 or Shew_3038 or MetaCyc_GHQJ_2004_MONOMER
   KEGG R00485

5. L-aspartate:ammonia ligase (AMP-forming), EC 6.3.1.1, 6.3.5.4
   H(+) + diphosphate(3-) + AMP + L-asparagine zwitterion ⇌ NH4(+) + ATP + L-aspartate(1-)  (intracellular)
   Genes: Shew_1509 or Shew_1940 or Shew_3038 or MetaCyc_GHQJ_1558_MONOMER or MetaCyc_GHQJ_3143_MONOMER
   KEGG R00483